# Glycolysis (SMP0501570)

Organism: Dyadobacter beijingensis DSM 21582
Category: Metabolite Pathway / Metabolic
Propagated by homology from SMP0290558

## Description
Glycolysis is a metabolic pathway consisting of ten reactions that convert glucose to pyruvate, releasing energy to form ATP and NADH. It occurs in two phases: the chemical priming phase and the energy-yielding phase. In the priming phase, D-glucose, which can be imported or derived from galactose metabolism, is phosphorylated to glucose-6-phosphate by a hexokinase-like enzyme, using ATP. This is then converted to fructose-6-phosphate, which is further phosphorylated to fructose-1,6-bisphosphate by 6-phosphofructokinase, also using ATP. Aldolase then splits fructose-1,6-bisphosphate into dihydroxyacetone phosphate and glyceraldehyde-3-phosphate, which can interconvert via triosephosphate isomerase. In the energy-yielding phase, glyceraldehyde-3-phosphate is converted to 1,3-bisphosphoglycerate by glyceraldehyde-3-phosphate dehydrogenase, producing NADH in the process. ATP is generated when 1,3-bisphosphoglycerate is converted to 3-phosphoglycerate. Further steps involve the conversion of 3-phosphoglycerate to 2-phosphoglycerate by phosphoglycerate mutase, followed by conversion to phosphoenolpyruvate by enolase. Finally, pyruvate kinase converts phosphoenolpyruvate to pyruvate, producing ATP in the process. Pyruvate then participates in further metabolic pathways, including pyruvate metabolism, tyrosine metabolism, and the synthesis of pantothenate and CoA.